Path2Models BMID000000142598: Selenocompound metabolism
Organism: Streptococcus pneumoniae SPN034156
7 reactions and 6 genes.
The model assigns no subsystems; reactions are grouped by the KEGG pathway of their KEGG reaction, so a group may be only a fragment of its pathway. Arrows are two-way because the pipeline did not curate directions.

1. Hydrogen selenide:NADP+ oxidoreductase (MNXR15372_i), EC 1.8.1.2, 1.8.1.9
   2 H(+) + 3 H2O + 3 NADP(+) + hydrogen selenide ⇌ 5 H(+) + selenous acid + 3 NADPH  (intracellular)
   Genes: SPN034156_03690 or SPN034156_04600
   KEGG R03596

2. Selenomethionine:tRNAMet ligase (AMP-forming) (MNXR59708_i), EC 6.1.1.10
   diphosphate(3-) + AMP + Sem-tRNA(Met) ⇌ L-selenomethionine + ATP + tRNA(Met)  (intracellular)
   Genes: SPN034156_17620
   KEGG R04773

3. 5-methyltetrahydropteroyltri-L-glutamate:L-selenohomocysteine Se-methyltransferase (MNXR61122_i), EC 2.1.1.13, 2.1.1.14
   5 H(+) + L-selenomethionine + tetrahydropteroyltri-L-glutamate(4-) ⇌ 5 H(+) + selenohomocysteine + 5-methyltetrahydropteroyltri-L-glutamate(4-)  (intracellular)
   Genes: SPN034156_15870
   KEGG R09365

4. Selenocystathionine L-homocysteine-lyase (deaminating) (MNXR15847_i), EC 4.4.1.8
   2 H(+) + NH4(+) + pyruvate + selenohomocysteine ⇌ 2 H(+) + L-selenocystathionine + H2O  (intracellular)
   Genes: SPN034156_04240
   KEGG R04941

5. L-selenocysteine selenide-lyase (L-alanine-forming) (MNXR57189_i), EC 4.4.1.16
   H(+) + L-alanine zwitterion + an oxidized electron acceptor + hydrogen selenide ⇌ AH2 + L-selenocysteine zwitterion  (intracellular)
   Genes: SPN034156_18270
   KEGG R03599

6. Se-methyl-L-selenocysteine methaneselenol-lyase (deaminating; pyruvate-forming) (MNXR61123_i), EC 4.4.1.16
   H2O + Se-methyl-L-selenocysteine zwitterion ⇌ NH4(+) + pyruvate + methylselenol  (intracellular)
   Genes: SPN034156_18270
   KEGG R09366

7. methaneselenol:NADP+ oxidoreductase (MNXR61128_i), EC 1.8.1.9
   2 H2O + 2 NADP(+) + methylselenol ⇌ 2 H(+) + Methylselenic acid + 2 NADPH  (intracellular)
   Genes: SPN034156_03690 or SPN034156_04600
   KEGG R09372

Genes: SPN034156_03690, SPN034156_04600, SPN034156_17620, SPN034156_18270, SPN034156_04240, SPN034156_15870